A KEGG organism pathway
Organism: Cetobacterium somerae (Prokaryotes > Bacteria > Fusobacteriota > Cetobacterium)
Derived from the reference map by orthology, which does not show that the pathway is active here.

Reaction sequence 1:
1. D-Fructose 6-phosphate => D-Glucosamine 6-phosphate. L-Glutamine + D-Fructose 6-phosphate <=> L-Glutamate + D-Glucosamine 6-phosphate (R00768, EC 2.6.1.16). Catalysed by glutamine---fructose-6-phosphate transaminase (isomerizing): glmS (MKD34_11520).
2. D-Glucosamine 6-phosphate => alpha-D-Glucosamine 1-phosphate. alpha-D-Glucosamine 1-phosphate <=> D-Glucosamine 6-phosphate (R02060, EC 5.4.2.10). Catalysed by phosphoglucosamine mutase: glmM (MKD34_02735).
3. alpha-D-Glucosamine 1-phosphate => N-Acetyl-alpha-D-glucosamine 1-phosphate. Acetyl-CoA + alpha-D-Glucosamine 1-phosphate <=> CoA + N-Acetyl-alpha-D-glucosamine 1-phosphate (R05332, EC 2.3.1.157). Catalysed by bifunctional UDP-N-acetylglucosamine pyrophosphorylase / glucosamine-1-phosphate N-acetyltransferase: glmU (MKD34_07785).
4. N-Acetyl-alpha-D-glucosamine 1-phosphate => UDP-N-acetyl-alpha-D-glucosamine. UTP + N-Acetyl-alpha-D-glucosamine 1-phosphate <=> Diphosphate + UDP-N-acetyl-alpha-D-glucosamine (R00416, EC 2.7.7.23). Catalysed by bifunctional UDP-N-acetylglucosamine pyrophosphorylase / glucosamine-1-phosphate N-acetyltransferase: glmU.
5. UDP-N-acetyl-alpha-D-glucosamine => UDP-N-acetyl-3-(1-carboxyvinyl)-D-glucosamine. Phosphoenolpyruvate + UDP-N-acetyl-alpha-D-glucosamine <=> UDP-N-acetyl-3-(1-carboxyvinyl)-D-glucosamine + Orthophosphate (R00660, EC 2.5.1.7). Catalysed by UDP-N-acetylglucosamine 1-carboxyvinyltransferase: murA (MKD34_08905).
6. UDP-N-acetyl-3-(1-carboxyvinyl)-D-glucosamine => UDP-N-acetylmuramate. UDP-N-acetylmuramate + NAD+ <=> UDP-N-acetyl-3-(1-carboxyvinyl)-D-glucosamine + NADH + H+ (R03191, EC 1.3.1.98). Catalysed by UDP-N-acetylmuramate dehydrogenase: murB (MKD34_02055), MKD34_09610. Alternatively: UDP-N-acetylmuramate + NADP+ <=> UDP-N-acetyl-3-(1-carboxyvinyl)-D-glucosamine + NADPH + H+ (R03192, EC 1.3.1.98). Catalysed by UDP-N-acetylmuramate dehydrogenase: murB, MKD34_09610.

Reaction sequence 2:
1. Sedoheptulose 7-phosphate <=> D-glycero-beta-D-manno-Heptose 7-phosphate (R05645, EC 5.3.1.28). Catalysed by D-sedoheptulose 7-phosphate isomerase: gmhA (MKD34_06535).
2. D-glycero-beta-D-manno-Heptose 7-phosphate => D-glycero-beta-D-manno-Heptose 1,7-bisphosphate. ATP + D-glycero-beta-D-manno-Heptose 7-phosphate <=> ADP + D-glycero-beta-D-manno-Heptose 1,7-bisphosphate (R05646, EC 2.7.1.167). Catalysed by D-glycero-beta-D-manno-heptose-7-phosphate kinase: rfaE1 (MKD34_08955).
3. D-glycero-beta-D-manno-Heptose 1,7-bisphosphate => D-glycero-beta-D-manno-Heptose 1-phosphate. D-glycero-beta-D-manno-Heptose 1,7-bisphosphate + H2O <=> D-glycero-beta-D-manno-Heptose 1-phosphate + Orthophosphate (R05647, EC 3.1.3.82). Catalysed by D-glycero-D-manno-heptose 1,7-bisphosphate phosphatase: gmhB (MKD34_00260).
4. D-glycero-beta-D-manno-Heptose 1-phosphate => ADP-D-glycero-beta-D-manno-heptose. ATP + D-glycero-beta-D-manno-Heptose 1-phosphate <=> Diphosphate + ADP-D-glycero-beta-D-manno-heptose (R05644, EC 2.7.7.70). Catalysed by D-glycero-beta-D-manno-heptose 1-phosphate adenylyltransferase: rfaE2 (MKD34_07295).
5. ADP-D-glycero-beta-D-manno-heptose <=> ADP-L-glycero-beta-D-manno-heptose (R05176, EC 5.1.3.20). Catalysed by ADP-L-glycero-D-manno-heptose 6-epimerase: rfaD (MKD34_00285).

Reaction sequence 3:
1. D-Ribulose 5-phosphate => D-Arabinose 5-phosphate. D-Arabinose 5-phosphate <=> D-Ribulose 5-phosphate (R01530, EC 5.3.1.13). Catalysed by arabinose-5-phosphate isomerase: MKD34_07660.
2. D-Arabinose 5-phosphate => 3-Deoxy-D-manno-octulosonate 8-phosphate. 3-Deoxy-D-manno-octulosonate 8-phosphate + Orthophosphate <=> Phosphoenolpyruvate + D-Arabinose 5-phosphate + H2O (R03254, EC 2.5.1.55). Catalysed by 2-dehydro-3-deoxyphosphooctonate aldolase (KDO 8-P synthase): kdsA (MKD34_07665).
3. 3-Deoxy-D-manno-octulosonate 8-phosphate => 3-Deoxy-D-manno-octulosonate. 3-Deoxy-D-manno-octulosonate 8-phosphate + H2O <=> 3-Deoxy-D-manno-octulosonate + Orthophosphate (R03350, EC 3.1.3.45). Catalysed by 3-deoxy-D-manno-octulosonate 8-phosphate phosphatase (KDO 8-P phosphatase): MKD34_06180.
4. 3-Deoxy-D-manno-octulosonate => CMP-3-deoxy-D-manno-octulosonate. CTP + 3-Deoxy-D-manno-octulosonate <=> Diphosphate + CMP-3-deoxy-D-manno-octulosonate (R03351, EC 2.7.7.38). Catalysed by 3-deoxy-manno-octulosonate cytidylyltransferase (CMP-KDO synthetase): kdsB (MKD34_02575).

Reaction sequence 4:
1. D-Glucose 1-phosphate => dTDP-glucose. dTTP + D-Glucose 1-phosphate <=> Diphosphate + dTDP-glucose (R02328, EC 2.7.7.24). Catalysed by glucose-1-phosphate thymidylyltransferase: rfbA (MKD34_00865).
2. dTDP-glucose => dTDP-4-oxo-6-deoxy-D-glucose. dTDP-glucose <=> dTDP-4-oxo-6-deoxy-D-glucose + H2O (R06513, EC 4.2.1.46). Catalysed by dTDP-glucose 4,6-dehydratase: MKD34_00880.
3. dTDP-4-oxo-6-deoxy-D-glucose <=> dTDP-4-dehydro-beta-L-rhamnose (R06514, EC 5.1.3.13). Catalysed by dTDP-4-dehydrorhamnose 3,5-epimerase: rfbC (MKD34_00870).
4. dTDP-4-dehydro-beta-L-rhamnose => dTDP-L-rhamnose. dTDP-L-rhamnose + NADP+ <=> dTDP-4-dehydro-beta-L-rhamnose + NADPH + H+ (R02777, EC 1.1.1.133). Catalysed by dTDP-4-dehydrorhamnose reductase: rfbD (MKD34_00875).

Reaction sequence 5:
1. alpha-D-Glucose => alpha-D-Glucose 6-phosphate. ATP + alpha-D-Glucose <=> ADP + alpha-D-Glucose 6-phosphate (R01786, EC 2.7.1.2). Catalysed by glucokinase: MKD34_07500.
2. alpha-D-Glucose 6-phosphate => D-Glucose 1-phosphate. D-Glucose 1-phosphate <=> alpha-D-Glucose 6-phosphate (R00959, EC 5.4.2.2). Catalysed by phosphoglucomutase: MKD34_06590.
3. D-Glucose 1-phosphate => UDP-glucose. UTP + D-Glucose 1-phosphate <=> Diphosphate + UDP-glucose (R00289, EC 2.7.7.9). Catalysed by UTP--glucose-1-phosphate uridylyltransferase: galU (MKD34_00885), galU (MKD34_06580).

Reaction sequence 6:
1. alpha-D-Galactose => alpha-D-Galactose 1-phosphate. ATP + alpha-D-Galactose <=> ADP + alpha-D-Galactose 1-phosphate (R01092, EC 2.7.1.6). Catalysed by galactokinase: MKD34_10580.
2. alpha-D-Galactose 1-phosphate => UDP-alpha-D-galactose. UDP-glucose + alpha-D-Galactose 1-phosphate <=> D-Glucose 1-phosphate + UDP-alpha-D-galactose (R00955, EC 2.7.7.12). Catalysed by UDPglucose--hexose-1-phosphate uridylyltransferase: galT (MKD34_10585).

Reaction sequence 7:
1. UDP-glucose => UDP-glucuronate. UDP-glucose + H2O + 2 NAD+ <=> UDP-glucuronate + 2 NADH + 2 H+ (R00286, EC 1.1.1.22). Catalysed by UDPglucose 6-dehydrogenase: MKD34_11245.
2. UDP-glucuronate <=> UDP-D-galacturonate (R01385, EC 5.1.3.6). Catalysed by UDP-glucuronate 4-epimerase: MKD34_11250.

Reaction sequence 8 (genes listed for only part of it):
1. D-Glucose 1-phosphate => CDP-glucose. CTP + D-Glucose 1-phosphate <=> Diphosphate + CDP-glucose (R00956, EC 2.7.7.33). Catalysed by glucose-1-phosphate cytidylyltransferase: rfbF (MKD34_00815).
2. CDP-glucose => CDP-4-dehydro-6-deoxy-D-glucose. CDP-glucose <=> CDP-4-dehydro-6-deoxy-D-glucose + H2O (R02426, EC 4.2.1.45). Catalysed by CDP-glucose 4,6-dehydratase: rfbG (MKD34_00820).
3. CDP-4-dehydro-6-deoxy-D-glucose => CDP-4-dehydro-3,6-dideoxy-D-glucose. CDP-4-dehydro-3,6-dideoxy-D-glucose + NAD+ + H2O <=> CDP-4-dehydro-6-deoxy-D-glucose + NADH + H+ (R03391, EC 1.17.1.1). Catalysed by CDP-4-dehydro-6-deoxyglucose reductase, E1: rfbH (MKD34_00810). Alternatively: CDP-4-dehydro-3,6-dideoxy-D-glucose + NADP+ + H2O <=> CDP-4-dehydro-6-deoxy-D-glucose + NADPH + H+ (R03392, EC 1.17.1.1). Catalysed by CDP-4-dehydro-6-deoxyglucose reductase, E1: rfbH.
4. CDP-4-dehydro-3,6-dideoxy-D-glucose => CDP-3,6-dideoxy-D-glucose. Reaction R04265. No gene is listed for this step.
5. CDP-3,6-dideoxy-D-glucose <=> CDP-3,6-dideoxy-D-mannose (R04266, EC 5.1.3.10). Catalysed by CDP-paratose 2-epimerase: MKD34_00830.

Reaction sequence 9 (genes listed for only part of it):
1. Sedoheptulose 7-phosphate <=> D-glycero-alpha-D-manno-Heptose 7-phosphate (R09769, EC 5.3.1.28). Catalysed by D-sedoheptulose 7-phosphate isomerase: gmhA.
2. D-glycero-alpha-D-manno-Heptose 7-phosphate => D-glycero-alpha-D-manno-Heptose 1,7-bisphosphate. Reaction R09770. No gene is listed for this step.
3. D-glycero-alpha-D-manno-Heptose 1,7-bisphosphate => D-glycero-alpha-D-manno-Heptose 1-phosphate. D-glycero-alpha-D-manno-Heptose 1,7-bisphosphate + H2O <=> D-glycero-alpha-D-manno-Heptose 1-phosphate + Orthophosphate (R09771, EC 3.1.3.83). Catalysed by D-glycero-D-manno-heptose 1,7-bisphosphate phosphatase: gmhB.
4. D-glycero-alpha-D-manno-Heptose 1-phosphate => GDP-D-glycero-alpha-D-manno-heptose. Reaction R09772. No gene is listed for this step.

Reaction sequence 10 (genes listed for only part of it):
1. UDP-N-acetyl-alpha-D-glucosamine => UDP-N-acetyl-2-amino-2-deoxy-D-glucuronate. UDP-N-acetyl-alpha-D-glucosamine + 2 NAD+ + H2O <=> UDP-N-acetyl-2-amino-2-deoxy-D-glucuronate + 2 NADH + 2 H+ (R00421, EC 1.1.1.136). Catalysed by UDP-N-acetyl-D-glucosamine/UDP-N-acetyl-D-galactosamine dehydrogenase: MKD34_09595.
2. UDP-N-acetyl-2-amino-2-deoxy-D-glucuronate <=> UDP-N-acetyl-D-galactosaminuronic acid. Reaction R08706. No gene is listed for this step.
3. From the substrate of step 1: UDP-N-acetyl-alpha-D-glucosamine <=> UDP-N-acetyl-D-galactosamine. Reaction R00418. No gene is listed for this step.
4. UDP-N-acetyl-D-galactosamine => UDP-N-acetyl-D-galactosaminuronic acid. UDP-N-acetyl-D-galactosamine + 2 NAD+ + H2O <=> UDP-N-acetyl-D-galactosaminuronic acid + 2 NADH + 2 H+ (R06894, EC 1.1.1.-). Catalysed by UDP-N-acetyl-D-glucosamine/UDP-N-acetyl-D-galactosamine dehydrogenase: MKD34_09595.

Reaction sequence 11 (genes listed for only part of it):
1. D-Fructose 6-phosphate <=> D-Mannose 6-phosphate. D-Mannose 6-phosphate <=> D-Fructose 6-phosphate (R00772, EC 5.3.1.8). Catalysed by mannose-6-phosphate isomerase: MKD34_01580.
2. D-Mannose 6-phosphate => D-Mannose 1-phosphate. Reaction R01818. No gene is listed for this step.
3. D-Mannose 1-phosphate => GDP-mannose. GTP + D-Mannose 1-phosphate <=> Diphosphate + GDP-mannose (R00885, EC 2.7.7.13). Catalysed by mannose-1-phosphate guanylyltransferase: MKD34_00805, MKD34_00845.

Further reactions:
UDP-glucose <=> UDP-alpha-D-galactose (R00291, EC 5.1.3.2). Catalysed by UDP-glucose 4-epimerase: galE (MKD34_08185), galE (MKD34_08430).
D-Glucose 1-phosphate => ADP-glucose. ATP + D-Glucose 1-phosphate <=> Diphosphate + ADP-glucose (R00948, EC 2.7.7.27). Catalysed by glucose-1-phosphate adenylyltransferase: glgD (MKD34_00465), MKD34_00470.
alpha-D-Glucose 6-phosphate <=> D-Fructose 6-phosphate (R13199, EC 5.3.1.9). Catalysed by glucose-6-phosphate isomerase: MKD34_08920.
D-Fructose => D-Fructose 6-phosphate. ATP + D-Fructose <=> ADP + D-Fructose 6-phosphate (R00760, EC 2.7.1.4). Catalysed by fructokinase: MKD34_13270.

The pathway described above: Biosynthesis of nucleotide sugars - Cetobacterium somerae
KEGG pathway csom01250
Class: Pathway map

Modules complete in this genome:
CMP-KDO biosynthesis, ribulose-5P => CMP-KDO (M00063)
ADP-LDmanHep biosynthesis, sedoheptulose-7P => ADP-LDmanHep (M00064)
UDP-Glc biosynthesis, Glc => UDP-Glc (M00549)
UDP-Gal biosynthesis, Gal => UDP-Gal (M00554)
dTDP-L-Rha biosynthesis, Glc-1P => dTDP-L-Rha (M00793)
UDP-GlcNAc biosynthesis, prokaryotes, Fru-6P => UDP-GlcNAc (M00909)
UDP-MurNAc biosynthesis, Fru-6P => UDP-MurNAc (M00995)
UDP-GlcA/GalA biosynthesis, UDP-Glc => UDP-GlcA => UDP-GalA (M00999)
